Pathway: Biosynthesis of nucleotide sugars - Thermocrinis albus
KEGG pathway tal01250
Organism: Thermocrinis albus (Prokaryotes > Bacteria > Aquificota > Thermocrinis)
Derived from the reference map by orthology, which does not show that the pathway is active here.
Class: Pathway map

CMP-KDO biosynthesis, ribulose-5P => CMP-KDO (module M00063, complete in this genome):
1) D-Ribulose 5-phosphate => D-Arabinose 5-phosphate. D-Arabinose 5-phosphate <=> D-Ribulose 5-phosphate (R01530, EC 5.3.1.13). Catalysed by arabinose-5-phosphate isomerase: Thal_0361.
2) D-Arabinose 5-phosphate => 3-Deoxy-D-manno-octulosonate 8-phosphate. 3-Deoxy-D-manno-octulosonate 8-phosphate + Orthophosphate <=> Phosphoenolpyruvate + D-Arabinose 5-phosphate + H2O (R03254, EC 2.5.1.55). Catalysed by 2-dehydro-3-deoxyphosphooctonate aldolase (KDO 8-P synthase): Thal_1563.
3) 3-Deoxy-D-manno-octulosonate 8-phosphate => 3-Deoxy-D-manno-octulosonate. 3-Deoxy-D-manno-octulosonate 8-phosphate + H2O <=> 3-Deoxy-D-manno-octulosonate + Orthophosphate (R03350, EC 3.1.3.45). Catalysed by 3-deoxy-D-manno-octulosonate 8-phosphate phosphatase (KDO 8-P phosphatase): Thal_0861.
4) 3-Deoxy-D-manno-octulosonate => CMP-3-deoxy-D-manno-octulosonate. CTP + 3-Deoxy-D-manno-octulosonate <=> Diphosphate + CMP-3-deoxy-D-manno-octulosonate (R03351, EC 2.7.7.38). Catalysed by 3-deoxy-manno-octulosonate cytidylyltransferase (CMP-KDO synthetase): Thal_0812.

dTDP-L-Rha biosynthesis, Glc-1P => dTDP-L-Rha (module M00793, complete in this genome):
1) D-Glucose 1-phosphate => dTDP-glucose. dTTP + D-Glucose 1-phosphate <=> Diphosphate + dTDP-glucose (R02328, EC 2.7.7.24). Catalysed by glucose-1-phosphate thymidylyltransferase: Thal_1465.
2) dTDP-glucose => dTDP-4-oxo-6-deoxy-D-glucose. dTDP-glucose <=> dTDP-4-oxo-6-deoxy-D-glucose + H2O (R06513, EC 4.2.1.46). Catalysed by dTDP-glucose 4,6-dehydratase: Thal_1269, Thal_1463.
3) dTDP-4-oxo-6-deoxy-D-glucose <=> dTDP-4-dehydro-beta-L-rhamnose (R06514, EC 5.1.3.13). Catalysed by dTDP-4-dehydrorhamnose 3,5-epimerase: Thal_1464.
4) dTDP-4-dehydro-beta-L-rhamnose => dTDP-L-rhamnose. dTDP-L-rhamnose + NADP+ <=> dTDP-4-dehydro-beta-L-rhamnose + NADPH + H+ (R02777, EC 1.1.1.133). Catalysed by dTDP-4-dehydrorhamnose reductase: Thal_1462.

UDP-GlcA/GalA biosynthesis, UDP-Glc => UDP-GlcA => UDP-GalA (module M00999, complete in this genome):
1) UDP-glucose => UDP-glucuronate. UDP-glucose + H2O + 2 NAD+ <=> UDP-glucuronate + 2 NADH + 2 H+ (R00286, EC 1.1.1.22). Catalysed by UDPglucose 6-dehydrogenase: Thal_1243.
2) UDP-glucuronate <=> UDP-D-galacturonate (R01385, EC 5.1.3.6). Catalysed by UDP-glucuronate 4-epimerase: Thal_0997.

UDP-MurNAc biosynthesis, Fru-6P => UDP-MurNAc (module M00995, partly present):
1) D-Fructose 6-phosphate => D-Glucosamine 6-phosphate. L-Glutamine + D-Fructose 6-phosphate <=> L-Glutamate + D-Glucosamine 6-phosphate (R00768, EC 2.6.1.16). Catalysed by glutamine---fructose-6-phosphate transaminase (isomerizing): Thal_0157.
2) D-Glucosamine 6-phosphate => alpha-D-Glucosamine 1-phosphate. Reaction R02060. No gene is listed for this step.
3) alpha-D-Glucosamine 1-phosphate => N-Acetyl-alpha-D-glucosamine 1-phosphate. Acetyl-CoA + alpha-D-Glucosamine 1-phosphate <=> CoA + N-Acetyl-alpha-D-glucosamine 1-phosphate (R05332, EC 2.3.1.157). Catalysed by bifunctional UDP-N-acetylglucosamine pyrophosphorylase / glucosamine-1-phosphate N-acetyltransferase: Thal_1383.
4) N-Acetyl-alpha-D-glucosamine 1-phosphate => UDP-N-acetyl-alpha-D-glucosamine. UTP + N-Acetyl-alpha-D-glucosamine 1-phosphate <=> Diphosphate + UDP-N-acetyl-alpha-D-glucosamine (R00416, EC 2.7.7.23). Catalysed by bifunctional UDP-N-acetylglucosamine pyrophosphorylase / glucosamine-1-phosphate N-acetyltransferase: Thal_1383.
5) UDP-N-acetyl-alpha-D-glucosamine => UDP-N-acetyl-3-(1-carboxyvinyl)-D-glucosamine. Phosphoenolpyruvate + UDP-N-acetyl-alpha-D-glucosamine <=> UDP-N-acetyl-3-(1-carboxyvinyl)-D-glucosamine + Orthophosphate (R00660, EC 2.5.1.7). Catalysed by UDP-N-acetylglucosamine 1-carboxyvinyltransferase: Thal_1362.
6) UDP-N-acetyl-3-(1-carboxyvinyl)-D-glucosamine => UDP-N-acetylmuramate. UDP-N-acetylmuramate + NAD+ <=> UDP-N-acetyl-3-(1-carboxyvinyl)-D-glucosamine + NADH + H+ (R03191, EC 1.3.1.98). Catalysed by UDP-N-acetylmuramate dehydrogenase: Thal_0388. Alternatively: UDP-N-acetylmuramate + NADP+ <=> UDP-N-acetyl-3-(1-carboxyvinyl)-D-glucosamine + NADPH + H+ (R03192, EC 1.3.1.98). Catalysed by UDP-N-acetylmuramate dehydrogenase: Thal_0388.

ADP-LDmanHep biosynthesis, sedoheptulose-7P => ADP-LDmanHep (module M00064, partly present):
1) Sedoheptulose 7-phosphate <=> D-glycero-beta-D-manno-Heptose 7-phosphate (R05645, EC 5.3.1.28). Catalysed by D-sedoheptulose 7-phosphate isomerase: Thal_1232.
2) D-glycero-beta-D-manno-Heptose 7-phosphate => D-glycero-beta-D-manno-Heptose 1,7-bisphosphate. ATP + D-glycero-beta-D-manno-Heptose 7-phosphate <=> ADP + D-glycero-beta-D-manno-Heptose 1,7-bisphosphate (R05646, EC 2.7.1.167). Catalysed by D-glycero-beta-D-manno-heptose-7-phosphate kinase: Thal_0355.
3) D-glycero-beta-D-manno-Heptose 1,7-bisphosphate => D-glycero-beta-D-manno-Heptose 1-phosphate. Reaction R05647. No gene is listed for this step.
4) D-glycero-beta-D-manno-Heptose 1-phosphate => ADP-D-glycero-beta-D-manno-heptose. ATP + D-glycero-beta-D-manno-Heptose 1-phosphate <=> Diphosphate + ADP-D-glycero-beta-D-manno-heptose (R05644, EC 2.7.7.70). Catalysed by D-glycero-beta-D-manno-heptose 1-phosphate adenylyltransferase: Thal_0818.
5) ADP-D-glycero-beta-D-manno-heptose <=> ADP-L-glycero-beta-D-manno-heptose (R05176, EC 5.1.3.20). Catalysed by ADP-L-glycero-D-manno-heptose 6-epimerase: Thal_1182.

GDP-D-Rha4N biosynthesis, Fru-6P => GDP-D-Rha4N (module M01006, partly present):
1) D-Fructose 6-phosphate <=> D-Mannose 6-phosphate. D-Mannose 6-phosphate <=> D-Fructose 6-phosphate (R00772, EC 5.3.1.8). Catalysed by glucose/mannose-6-phosphate isomerase: Thal_0917; mannose-1-phosphate guanylyltransferase / mannose-6-phosphate isomerase: Thal_0853.
2) D-Mannose 6-phosphate => D-Mannose 1-phosphate. Reaction R01818. No gene is listed for this step.
3) D-Mannose 1-phosphate => GDP-mannose. GTP + D-Mannose 1-phosphate <=> Diphosphate + GDP-mannose (R00885, EC 2.7.7.13). Catalysed by mannose-1-phosphate guanylyltransferase / mannose-6-phosphate isomerase: Thal_0853.
4) GDP-mannose => GDP-4-dehydro-6-deoxy-D-mannose. GDP-mannose <=> GDP-4-dehydro-6-deoxy-D-mannose + H2O (R00888, EC 4.2.1.47). Catalysed by GDPmannose 4,6-dehydratase: Thal_0133.
5) GDP-4-dehydro-6-deoxy-D-mannose => GDP-4-amino-4,6-dideoxy-alpha-D-mannose. Reaction R10460. No gene is listed for this step.

UDP-GalNAcA biosynthesis, UDP-GlcNAc => UDP-GalNAcA (module M01036, partly present):
1) UDP-N-acetyl-alpha-D-glucosamine => UDP-N-acetyl-2-amino-2-deoxy-D-glucuronate. UDP-N-acetyl-alpha-D-glucosamine + 2 NAD+ + H2O <=> UDP-N-acetyl-2-amino-2-deoxy-D-glucuronate + 2 NADH + 2 H+ (R00421, EC 1.1.1.136). Catalysed by UDP-N-acetyl-D-glucosamine/UDP-N-acetyl-D-galactosamine dehydrogenase: Thal_0299.
2) UDP-N-acetyl-2-amino-2-deoxy-D-glucuronate <=> UDP-N-acetyl-D-galactosaminuronic acid. Reaction R08706. No gene is listed for this step.
3) From the substrate of step 1: UDP-N-acetyl-alpha-D-glucosamine <=> UDP-N-acetyl-D-galactosamine. Reaction R00418. No gene is listed for this step.
4) UDP-N-acetyl-D-galactosamine => UDP-N-acetyl-D-galactosaminuronic acid. UDP-N-acetyl-D-galactosamine + 2 NAD+ + H2O <=> UDP-N-acetyl-D-galactosaminuronic acid + 2 NADH + 2 H+ (R06894, EC 1.1.1.-). Catalysed by UDP-N-acetyl-D-glucosamine/UDP-N-acetyl-D-galactosamine dehydrogenase: Thal_0299.

Further reactions:
* Sedoheptulose 7-phosphate <=> D-glycero-alpha-D-manno-Heptose 7-phosphate (R09769, EC 5.3.1.28). Catalysed by D-sedoheptulose 7-phosphate isomerase: Thal_1232.
* D-Glucose 1-phosphate => UDP-glucose. UTP + D-Glucose 1-phosphate <=> Diphosphate + UDP-glucose (R00289, EC 2.7.7.9). Catalysed by UTP--glucose-1-phosphate uridylyltransferase: Thal_0477.
* UDP-glucose <=> UDP-alpha-D-galactose (R00291, EC 5.1.3.2). Catalysed by UDP-glucose 4-epimerase: Thal_0996.
* alpha-D-Glucose 6-phosphate <=> D-Fructose 6-phosphate (R13199, EC 5.3.1.9). Catalysed by glucose/mannose-6-phosphate isomerase: Thal_0917.

Modules complete in this genome:
* CMP-KDO biosynthesis, ribulose-5P => CMP-KDO (M00063)
* dTDP-L-Rha biosynthesis, Glc-1P => dTDP-L-Rha (M00793)
* UDP-GlcA/GalA biosynthesis, UDP-Glc => UDP-GlcA => UDP-GalA (M00999)
